Cardiolipin Biosynthesis CL(16:0/16:0/18:1(9Z)/20:4(5Z,8Z,11Z,14Z)) (SMP0083404, PW084422)

Organism: Caenorhabditis elegans
Category: Metabolic

Summary:
Cardiolipin (CL) is an important component of the inner mitochondrial membrane where it constitutes about 20% of the total lipid composition. It is essential for the optimal function of numerous enzymes that are involved in mitochondrial energy metabolism (Wikipedia). Cardiolipin biosynthesis occurs mainly in the mitochondria, but there also exists an alternative synthesis route for CDP-diacylglycerol that takes place in the endoplasmic reticulum. This second route may supplement this pathway. All membrane-localized enzymes are coloured dark green in the image. First, dihydroxyacetone phosphate (or glycerone phosphate) from glycolysis is used by the cytosolic enzyme glycerol-3-phosphate dehydrogenase [NAD(+)] to synthesize sn-glycerol 3-phosphate. Second, the mitochondrial outer membrane enzyme glycerol-3-phosphate acyltransferase esterifies an acyl-group to the sn-1 position of sn-glycerol 3-phosphate to form 1-acyl-sn-glycerol 3-phosphate (lysophosphatidic acid or LPA). Third, the enzyme 1-acyl-sn-glycerol-3-phosphate acyltransferase converts LPA into phosphatidic acid (PA or 1,2-diacyl-sn-glycerol 3-phosphate) by esterifying an acyl-group to the sn-2 position of the glycerol backbone. PA is then transferred to the inner mitochondrial membrane to continue cardiolipin synthesis. Fourth, magnesium-dependent phosphatidate cytidylyltransferase catalyzes the conversion of PA into CDP-diacylglycerol. Fifth, CDP-diacylglycerol--glycerol-3-phosphate 3-phosphatidyltransferase synthesizes phosphatidylglycerophosphate (PGP). Sixth, phosphatidylglycerophosphatase and protein-tyrosine phosphatase dephosphorylates PGP to form phosphatidylglycerol (PG). Last, cardiolipin synthase catalyzes the synthesis of cardiolipin by transferring a phosphatidyl group from a second CDP-diacylglycerol to PG.

Reactions:
1. NADH + Dihydroxyacetone phosphate + Hydrogen Ion => NAD + Glycerol 3-phosphate; catalysed by Glycerol-3-phosphate dehydrogenase [NAD(+)], cytoplasmic (gpdh-2)
2. Palmityl-CoA + Glycerol 3-phosphate => Coenzyme A + LPA(16:0/0:0); catalysed by Probable glycerol-3-phosphate acyltransferase, mitochondrial (acl-6)
3. Palmityl-CoA + LPA(16:0/0:0) => Coenzyme A + PA(16:0/16:0); catalysed by Putative 1-acyl-sn-glycerol-3-phosphate acyltransferase acl-1 (acl-1)
4. Transport: PA(16:0/16:0) [Mitochondrial Outer Membrane] => PA(16:0/16:0) [Mitochondrial Inner Membrane]
5. Cytidine triphosphate + PA(16:0/16:0) => Pyrophosphate + CDP-DG(16:0/16:0); catalysed by Phosphatidate cytidylyltransferase (cdgs-1); EC 2.7.7.41
6. Glycerol 3-phosphate + CDP-DG(16:0/16:0) => Cytidine monophosphate + PGP(16:0/16:0); catalysed by CDP-diacylglycerol--glycerol-3-phosphate 3-phosphatidyltransferase (pgs-1); EC 2.7.8.5
7. Water + PGP(16:0/16:0) => PG(16:0/16:0) + Phosphate; catalysed by Uncharacterized protein (F13D11.3)
8. PG(16:0/16:0) + CDP-DG(18:1(9Z)/20:4(5Z,8Z,11Z,14Z)) => Cytidine monophosphate + CL(16:0/16:0/18:1(9Z)/20:4(5Z,8Z,11Z,14Z)); catalysed by Probable cardiolipin synthase (CMP-forming) (crls-1)

Linked pathways:
Glycolysis via Dihydroxyacetone phosphate

Proteins:
Probable glycerol-3-phosphate dehydrogenase 2 (gpdh-2, P34517); Probable cardiolipin synthase (CMP-forming) (crls-1, O01916); Uncharacterized protein (F13D11.3, Q19388); CDP-diacylglycerol--glycerol-3-phosphate 3-phosphatidyltransferase (pgs-1, Q9BL79); Phosphatidate cytidylyltransferase (cdgs-1, P53439); Putative 1-acyl-sn-glycerol-3-phosphate acyltransferase acl-1 (acl-1, Q93841); Probable glycerol-3-phosphate acyltransferase, mitochondrial (acl-6, Q22949)

Metabolites:
CDP-DG(16:0/16:0); CDP-DG(18:1(9Z)/20:4(5Z,8Z,11Z,14Z)); CL(16:0/16:0/18:1(9Z)/20:4(5Z,8Z,11Z,14Z)); Coenzyme A; Cytidine monophosphate; Cytidine triphosphate; Dihydroxyacetone phosphate; Glycerol 3-phosphate; Hydrogen Ion; LPA(16:0/0:0); NAD; NADH; PA(16:0/16:0); PG(16:0/16:0); PGP(16:0/16:0); Palmityl-CoA; Phosphate; Pyrophosphate; Water